erythritol biosynthesis I in an organism or community that the file does not name
Subsystem of filtered-Reactions.tbl (DriesClose/Validation-PaRMMoSaHN), a genome-scale metabolic model of an organism or community that the file does not name. It holds 4 reactions and 5 genes.

1. Ethanol:NADP+ oxidoreductase, EC 1.1.1.2
   NADP + Ethanol ⇌ H+ + NADPH + Acetaldehyde  (cytosol)
   Genes: KDHFCO_12640
   KEGG R00746; MetaNetX MNXR95726

2. Glycerol:NADP+ oxidoreductase, EC 1.1.1.21, 1.1.1.139
   NADP + Glycerol ⇌ H+ + NADPH + D-Glyceraldehyde  (cytosol)
   Genes: KDHFCO_01455 or KDHFCO_01865 or KDHFCO_06540 or KDHFCO_10675 or KDHFCO_12640
   KEGG R01041; MetaNetX MNXR95711

3. indole-3-ethanol:NADP+ oxidoreductase, EC 1.1.1.2
   NADP + Tryptophol ⇌ H+ + NADPH + Indoleacetaldehyde  (cytosol)
   Genes: KDHFCO_12640
   KEGG R02680; MetaNetX MNXR107662

4. 6-Hydroxyhexanoate:NADP+ oxidoreductase, EC 1.1.1.2
   NADP + 6-Hydroxyhexanoate ⇌ H+ + NADPH + 6-Oxohexanoate  (cytosol)
   Genes: KDHFCO_12640
   KEGG R05231; MetaNetX MNXR109407